Sphingolipid Metabolism in an organism or community that the file does not name
Subsystem of Model Exported from COBRA Toolbox (Ampholyt/ppa-yli-comparison), a genome-scale metabolic model of an organism or community that the file does not name. It holds 121 reactions.

reaction | equation | compartment | EC | gene rule | PMID
sphingoid base-phosphate phosphatase (sphingosine 1-phosphate), endoplasmic reticulum | H2O + sphingosine 1-phosphate => Phosphate + sphingosine | endoplasmic_reticulum | 3.1.3.4 | - | -
sphingoid base-phosphate phosphatase (phytosphingosine 1-phosphate), endoplasmic reticulum | H2O + Phytosphingosine 1-phosphate => Phosphate + Phytosphingosine | endoplasmic_reticulum | 3.1.3 | - | -
Ceramide-2 synthase (24C), endoplasmic reticular | Tetracosanoyl-CoA + Phytosphingosine => H+ + CoA + Phytoceramide(C18:C24) | endoplasmic_reticulum | - | - | -
alkaline ceramidase (ceramide-2), endoplasmic reticulum | H+ + CoA + Phytoceramide(C18:C24) => Tetracosanoyl-CoA + Phytosphingosine | endoplasmic_reticulum | - | - | -
Ceramide-2 synthase (26C), endoplasmic reticular | Hexacosanoyl-CoA + Phytosphingosine => H+ + CoA + Phytoceramide(C18:C26) | endoplasmic_reticulum | - | - | -
alkaline ceramidase (ceramide-2), endoplasmic reticulum | H+ + CoA + Phytoceramide(C18:C26) => Hexacosanoyl-CoA + Phytosphingosine | endoplasmic_reticulum | - | - | -
Ceramide-1 synthase (26C), endoplasmic reticular | Sphinganine + Hexacosanoyl-CoA => H+ + CoA + Ceramide-1 (Sphinganine:n-C26:0) | endoplasmic_reticulum | - | - | -
alkaline ceramidase (ceramide-1), endoplasmic reticulum | H+ + CoA + Ceramide-1 (Sphinganine:n-C26:0) => Sphinganine + Hexacosanoyl-CoA | endoplasmic_reticulum | - | - | -
Ceramide-1 synthase (24C), endoplasmic reticular | Sphinganine + Tetracosanoyl-CoA => H+ + CoA + Ceramide-1 (Sphinganine:n-C24:0) | endoplasmic_reticulum | - | - | -
alkaline ceramidase (ceramide-1), endoplasmic reticulum | H+ + CoA + Ceramide-1 (Sphinganine:n-C24:0) => Sphinganine + Tetracosanoyl-CoA | endoplasmic_reticulum | - | - | -
sphingoid base-phosphate phosphatase (sphinganine 1-phosphatase), endoplasmic reticulum | H2O + Sphinganine 1-phosphate => Phosphate + Sphinganine | endoplasmic_reticulum | 3.1.3, 3.1.3.-, 3.1.3.4 | - | -
serine C-palmitoyltransferase | H+ + L-Serine + Palmitoyl-CoA => CO2 + CoA + 3-Dehydrosphinganine | cytoplasm | 2.3.1.50 | - | -
3-Dehydrosphinganine reductase | H+ + NADPH + 3-Dehydrosphinganine => NADP + Sphinganine | cytoplasm | 1.1.1.102 | - | -
Ceramide-1 synthase (16C) | Palmitoyl-CoA + Sphinganine => H+ + CoA + Ceramide-1 (Sphinganine:n-C16:0) | cytoplasm | - | - | -
Ceramidase (cer1 16) | H2O + Ceramide-1 (Sphinganine:n-C16:0) => Hexadecanoate + Sphinganine | cytoplasm | - | - | -
Ceramide-1 synthase (18C) | Stearoyl-CoA + Sphinganine => H+ + CoA + Ceramide-1 (Sphinganine:n-C18:0) | cytoplasm | - | - | -
Ceramidase (cer1 18) | H2O + Ceramide-1 (Sphinganine:n-C18:0) => octadecanoate + Sphinganine | cytoplasm | - | - | -
Ceramide-1 synthase (24C) | Sphinganine + Tetracosanoyl-CoA => H+ + CoA + Ceramide-1 (Sphinganine:n-C24:0) | cytoplasm | - | - | -
Ceramidase (cer1 24) | H2O + Ceramide-1 (Sphinganine:n-C24:0) => Sphinganine + tetracosanoate | cytoplasm | - | - | -
Ceramide-1 synthase (26C) | Sphinganine + Hexacosanoyl-CoA => H+ + CoA + Ceramide-1 (Sphinganine:n-C26:0) | cytoplasm | - | - | -
Ceramidase (cer1 26) | H2O + Ceramide-1 (Sphinganine:n-C26:0) => Sphinganine + hexacosanoate | cytoplasm | - | - | -
Phytosphingosine synthesis | H+ + Oxygen + NADPH + Sphinganine => H2O + NADP + Phytosphingosine | cytoplasm | 1.14.13.169 | - | -
Ceramide-2 synthase (24C) | Tetracosanoyl-CoA + Phytosphingosine => H+ + CoA + Phytoceramide(C18:C24) | cytoplasm | - | - | -
Average ceramide | 0.05979 Ceramide-1 (Sphinganine:n-C18:0) + 0.03923 Ceramide-1 (Sphinganine:n-C16:1) + 0.15172 Ceramide-1 (Sphinganine:n-C18:1) + 0.01136 Ceramide-2' (Sphinganine:n-C16:1OH) + 0.12008 Ceramide-2' (Sphinganine:n-C18:1OH) + 0.03913 Ceramide-2' (Sphinganine:n-C18:2OH) + 0.05362 Phytoceramide(C18:C24) + 0.01888 Phytoceramide(C18:C26) + 0.02215 Ceramide-1 (Sphinganine:n-C16:2) + 0.06015 Ceramide-1 (Sphinganine:n-C18:2) + 0.27266 Ceramide-3 (Phytosphingosine:n-C24:0OH) + 0.15123 Ceramide-3 (Phytosphingosine:n-C26:0OH) => Average ceramide | cytoplasm | - | - | -
Sphingolipid composition | 0.0508 Average ceramide + 0.2203 Average glucosylceramide + 0.243 Average Inositol phosphorylceramide + 0.243 Average mannose-(inositol-P)2-ceramide + 0.243 average mannose-inositol phosphorylceramide => Sphingolipids | cytoplasm | - | - | -
Ceramide-3 synthase (24C) | H+ + Oxygen + NADPH + Phytoceramide(C18:C24) => H2O + NADP + Ceramide-3 (Phytosphingosine:n-C24:0OH) | cytoplasm | - | - | -
Ceramide-4 synthase (24C) | H+ + Oxygen + NADPH + Ceramide-3 (Phytosphingosine:n-C24:0OH) => H2O + NADP + Ceramide-4 (Phytosphingosine:n-C24:0:2OH) | cytoplasm | - | - | -
Inositol phosphorylceramide synthase (ceramide-4, 24C), yeast-specific | phosphatidyl-1D-myo-inositol, yeast-specific + Ceramide-4 (Phytosphingosine:n-C24:0:2OH) => 1,2-Diacylglycerol, yeast-specific + Inositol phosphorylceramide, ceramide-4 (24C), yeast-specific | cytoplasm | - | - | -
inositol phosphorylceramide, ceramide-4 (24C) phospholipase C | H2O + Inositol phosphorylceramide, ceramide-4 (24C), yeast-specific => H+ + 1D-myo-Inositol 1-phosphate + Ceramide-4 (Phytosphingosine:n-C24:0:2OH) | cytoplasm | - | - | -
Average inositol phosphorylceramide | 0.0995 Inositol phosphorylceramide, ceramide-1 (18C), yeast-specific + 0.017 Inositol phosphorylceramide, ceramide-2 (24C), yeast-specific + 0.0137 Inositol phosphorylceramide, ceramide-2 (26C), yeast-specific + 0.4296 Inositol phosphorylceramide, ceramide-3 (24C), yeast-specific + 0.3691 Inositol phosphorylceramide, ceramide-3 (26C), yeast-specific + 0.0364 Inositol phosphorylceramide, ceramide-4 (24C), yeast-specific + 0.0347 Inositol phosphorylceramide, ceramide-4 (26C), yeast-specific => Average Inositol phosphorylceramide | cytoplasm | - | - | -
mannose-inositol phosphorylceramide synthase (ceramide-4, 24C), yeast-specific | GDP-D-mannose + Inositol phosphorylceramide, ceramide-4 (24C), yeast-specific => H+ + GDP + mannose-inositol phosphorylceramide, ceramide-4 (24C), yeast-specific | cytoplasm | - | - | -
mannose-(inositol-P)2-ceramide synthase (ceramide-4, 24C), yeast specific | phosphatidyl-1D-myo-inositol, yeast-specific + mannose-inositol phosphorylceramide, ceramide-4 (24C), yeast-specific => 1,2-Diacylglycerol, yeast-specific + mannose-(inositol-P)2-ceramide, ceramide-4 (24C), yeast-specific | cytoplasm | - | - | -
Mannose-(inositol-P)2-ceramide, ceramide-4 (24C) phospholipase C | H2O + mannose-(inositol-P)2-ceramide, ceramide-4 (24C), yeast-specific => H+ + Ceramide-4 (Phytosphingosine:n-C24:0:2OH) + Mannose-(inositol-P)2 | cytoplasm | - | - | -
Average mannose-(inositol-P)2-ceramide | 0.5881 mannose-(inositol-P)2-ceramide, ceramide-3 (24C), yeast-specific + 0.4012 mannose-(inositol-P)2-ceramide, ceramide-3 (26C), yeast-specific + 0.0107 mannose-(inositol-P)2-ceramide, ceramide-4 (24C), yeast-specific => Average mannose-(inositol-P)2-ceramide | cytoplasm | - | - | -
Mannose-inositol phosphorylceramide, ceramide-4 (24C) phospholipase C | H2O + mannose-inositol phosphorylceramide, ceramide-4 (24C), yeast-specific => H+ + Ceramide-4 (Phytosphingosine:n-C24:0:2OH) + mannose-1D-myo-Inositol 1-phosphate | cytoplasm | - | - | -
Average mannose-inositol phosphorylceramide | 0.5798 mannose-inositol phosphorylceramide, ceramide-3 (24C), yeast-specific + 0.3617 mannose-inositol phosphorylceramide, ceramide-3 (26C) + 0.0354 mannose-inositol phosphorylceramide, ceramide-4 (24C), yeast-specific + 0.0231 mannose-inositol phosphorylceramide, ceramide-4 (26C), yeast-specific => average mannose-inositol phosphorylceramide | cytoplasm | - | - | -
Inositol phosphorylceramide synthase (ceramide-3, 24C), yeast-specific | phosphatidyl-1D-myo-inositol, yeast-specific + Ceramide-3 (Phytosphingosine:n-C24:0OH) => 1,2-Diacylglycerol, yeast-specific + Inositol phosphorylceramide, ceramide-3 (24C), yeast-specific | cytoplasm | - | - | -
mannose-inositol phosphorylceramide synthase (ceramide-3, 24C), yeast-specific | GDP-D-mannose + Inositol phosphorylceramide, ceramide-3 (24C), yeast-specific => H+ + GDP + mannose-inositol phosphorylceramide, ceramide-3 (24C), yeast-specific | cytoplasm | - | - | -
mannose-(inositol-P)2-ceramide synthase (ceramide-3, 24C), yeast specific | phosphatidyl-1D-myo-inositol, yeast-specific + mannose-inositol phosphorylceramide, ceramide-3 (24C), yeast-specific => 1,2-Diacylglycerol, yeast-specific + mannose-(inositol-P)2-ceramide, ceramide-3 (24C), yeast-specific | cytoplasm | - | - | -
Mannose-(inositol-P)2-ceramide, ceramide-3 (24C) phospholipase C | H2O + mannose-(inositol-P)2-ceramide, ceramide-3 (24C), yeast-specific => H+ + Ceramide-3 (Phytosphingosine:n-C24:0OH) + Mannose-(inositol-P)2 | cytoplasm | - | - | -
Mannose-inositol phosphorylceramide, ceramide-3 (24C) phospholipase C | H2O + mannose-inositol phosphorylceramide, ceramide-3 (24C), yeast-specific => H+ + Ceramide-3 (Phytosphingosine:n-C24:0OH) + mannose-1D-myo-Inositol 1-phosphate | cytoplasm | - | - | -
inositol phosphorylceramide, ceramide-3 (24C) phospholipase C | H2O + Inositol phosphorylceramide, ceramide-3 (24C), yeast-specific => H+ + 1D-myo-Inositol 1-phosphate + Ceramide-3 (Phytosphingosine:n-C24:0OH) | cytoplasm | - | - | -
Inositol phosphorylceramide synthase (ceramide-2, 24C), yeast-specific | phosphatidyl-1D-myo-inositol, yeast-specific + Phytoceramide(C18:C24) => 1,2-Diacylglycerol, yeast-specific + Inositol phosphorylceramide, ceramide-2 (24C), yeast-specific | cytoplasm | - | - | -
mannose-inositol phosphorylceramide synthase (ceramide-2, 24C), yeast-specific | GDP-D-mannose + Inositol phosphorylceramide, ceramide-2 (24C), yeast-specific => H+ + GDP + mannose-inositol phosphorylceramide, ceramide-2 (24C), yeast-specific | cytoplasm | - | - | -
mannose-(inositol-P)2-ceramide synthase (ceramide-2, 26C), yeast specific | phosphatidyl-1D-myo-inositol, yeast-specific + mannose-inositol phosphorylceramide, ceramide-2 (24C), yeast-specific => 1,2-Diacylglycerol, yeast-specific + mannose-(inositol-P)2-ceramide, ceramide-2 (24C), yeast-specific | cytoplasm | - | - | -
Mannose-(inositol-P)2-ceramide, ceramide-2 (24C) phospholipase C | H2O + mannose-(inositol-P)2-ceramide, ceramide-2 (24C), yeast-specific => H+ + Phytoceramide(C18:C24) + Mannose-(inositol-P)2 | cytoplasm | - | - | -
Ceramidase (cer2 24) | H2O + Phytoceramide(C18:C24) => tetracosanoate + Phytosphingosine | cytoplasm | - | - | -
Ceramide-2 synthase (26C) | Hexacosanoyl-CoA + Phytosphingosine => H+ + CoA + Phytoceramide(C18:C26) | cytoplasm | - | - | -
Ceramide-3 synthase (26C) | H+ + Oxygen + NADPH + Phytoceramide(C18:C26) => H2O + NADP + Ceramide-3 (Phytosphingosine:n-C26:0OH) | cytoplasm | - | - | -
Ceramide-4 synthase (26C) | H+ + Oxygen + NADPH + Ceramide-3 (Phytosphingosine:n-C26:0OH) => H2O + NADP + Ceramide-4 (Phytosphingosine:n-C26:0:2OH) | cytoplasm | - | - | -
Inositol phosphoryceramide synthase (ceramide-4, 26C), yeast-specific | phosphatidyl-1D-myo-inositol, yeast-specific + Ceramide-4 (Phytosphingosine:n-C26:0:2OH) => 1,2-Diacylglycerol, yeast-specific + Inositol phosphorylceramide, ceramide-4 (26C), yeast-specific | cytoplasm | - | - | -
inositol phosphorylceramide, ceramide-4 (26C) phospholipase C | H2O + Inositol phosphorylceramide, ceramide-4 (26C), yeast-specific => H+ + 1D-myo-Inositol 1-phosphate + Ceramide-4 (Phytosphingosine:n-C26:0:2OH) | cytoplasm | - | - | -
mannose-inositol phosphorylceramide synthase (ceramide-4, 26C), yeast-specific | GDP-D-mannose + Inositol phosphorylceramide, ceramide-4 (26C), yeast-specific => H+ + GDP + mannose-inositol phosphorylceramide, ceramide-4 (26C), yeast-specific | cytoplasm | - | - | -
mannose-(inositol-P)2-ceramide synthase (ceramide-4, 26C), yeast-specific | phosphatidyl-1D-myo-inositol, yeast-specific + mannose-inositol phosphorylceramide, ceramide-4 (26C), yeast-specific => 1,2-Diacylglycerol, yeast-specific + mannose-(inositol-P)2-ceramide, ceramide-4 (26C), yeast-specific | cytoplasm | - | - | -
Mannose-(inositol-P)2-ceramide, ceramide-4 (26C) phospholipase C | H2O + mannose-(inositol-P)2-ceramide, ceramide-4 (26C), yeast-specific => H+ + Ceramide-4 (Phytosphingosine:n-C26:0:2OH) + Mannose-(inositol-P)2 | cytoplasm | - | - | -
Mannose-inositol phosphorylceramide, ceramide-4 (26C) phospholipase C | H2O + mannose-inositol phosphorylceramide, ceramide-4 (26C), yeast-specific => H+ + Ceramide-4 (Phytosphingosine:n-C26:0:2OH) + mannose-1D-myo-Inositol 1-phosphate | cytoplasm | - | - | -
Inositol phosphorylceramide synthase (ceramide-3, 26C), yeast-specific | phosphatidyl-1D-myo-inositol, yeast-specific + Ceramide-3 (Phytosphingosine:n-C26:0OH) => 1,2-Diacylglycerol, yeast-specific + Inositol phosphorylceramide, ceramide-3 (26C), yeast-specific | cytoplasm | - | - | -
mannose-inositol phosphorylceramide synthase (ceramide-3, 26C), yeast-specific | GDP-D-mannose + Inositol phosphorylceramide, ceramide-3 (26C), yeast-specific => H+ + GDP + mannose-inositol phosphorylceramide, ceramide-3 (26C) | cytoplasm | - | - | -
mannose-(inositol-P)2-ceramide synthase (ceramide-3, 26C), yeast-specific | phosphatidyl-1D-myo-inositol, yeast-specific + mannose-inositol phosphorylceramide, ceramide-3 (26C) => 1,2-Diacylglycerol, yeast-specific + mannose-(inositol-P)2-ceramide, ceramide-3 (26C), yeast-specific | cytoplasm | - | - | -
Mannose-(inositol-P)2-ceramide, ceramide-3 (26C) phospholipase C | H2O + mannose-(inositol-P)2-ceramide, ceramide-3 (26C), yeast-specific => H+ + Ceramide-3 (Phytosphingosine:n-C26:0OH) + Mannose-(inositol-P)2 | cytoplasm | - | - | -
Mannose-inositol phosphorylceramide, ceramide-3 (26C) phospholipase C | H2O + mannose-inositol phosphorylceramide, ceramide-3 (26C) => H+ + Ceramide-3 (Phytosphingosine:n-C26:0OH) + mannose-1D-myo-Inositol 1-phosphate | cytoplasm | - | - | -
inositol phosphorylceramide, ceramide-3 (26C) phospholipase C | H2O + Inositol phosphorylceramide, ceramide-3 (26C), yeast-specific => H+ + 1D-myo-Inositol 1-phosphate + Ceramide-3 (Phytosphingosine:n-C26:0OH) | cytoplasm | - | - | -
Inositol phosphoryceramide synthase (ceramide-2, 26C), yeast-specific | phosphatidyl-1D-myo-inositol, yeast-specific + Phytoceramide(C18:C26) => 1,2-Diacylglycerol, yeast-specific + Inositol phosphorylceramide, ceramide-2 (26C), yeast-specific | cytoplasm | - | - | -
mannose-inositol phosphorylceramide synthase (ceramide-2, 26C), yeast-specific | GDP-D-mannose + Inositol phosphorylceramide, ceramide-2 (26C), yeast-specific => H+ + GDP + mannose-inositol phosphorylceramide, ceramide-2 (26C), yeast-specific | cytoplasm | - | - | -
mannose-(inositol-P)2-ceramide synthase (ceramide-2, 24C), yeast-specific | phosphatidyl-1D-myo-inositol, yeast-specific + mannose-inositol phosphorylceramide, ceramide-2 (26C), yeast-specific => 1,2-Diacylglycerol, yeast-specific + mannose-(inositol-P)2-ceramide, ceramide-2 (26C), yeast-specific | cytoplasm | - | - | -
Mannose-(inositol-P)2-ceramide, ceramide-2 (26C) phospholipase C | H2O + mannose-(inositol-P)2-ceramide, ceramide-2 (26C), yeast-specific => H+ + Phytoceramide(C18:C26) + Mannose-(inositol-P)2 | cytoplasm | - | - | -
Ceramidase (cer2 26) | H2O + Phytoceramide(C18:C26) => hexacosanoate + Phytosphingosine | cytoplasm | - | - | -
sphingolipid long chain base kinase (phytosphingosine) | ATP + Phytosphingosine => H+ + ADP + Phytosphingosine 1-phosphate | cytoplasm | 2.7.1.91 | - | -
phytosphingosine phosphate lyase | Phytosphingosine 1-phosphate => Ethanolamine phosphate + 2-Hydroxy-hexadecanal | cytoplasm | 4.1.2.27 | - | -
ethanolamine-phosphate phosphate-lyase | H2O + Ethanolamine phosphate => Phosphate + Ammonium + Acetaldehyde | cytoplasm | - | - | -
Mannose-inositol phosphorylceramide, ceramide-2 (26C) phospholipase C | H2O + mannose-inositol phosphorylceramide, ceramide-2 (26C), yeast-specific => H+ + Phytoceramide(C18:C26) + mannose-1D-myo-Inositol 1-phosphate | cytoplasm | - | - | -
inositol phosphorylceramide, ceramide-2 (26C) phospholipase C | H2O + Inositol phosphorylceramide, ceramide-2 (26C), yeast-specific => H+ + 1D-myo-Inositol 1-phosphate + Phytoceramide(C18:C26) | cytoplasm | - | - | -
Mannose-inositol phosphorylceramide, ceramide-2 (24C) phospholipase C | H2O + mannose-inositol phosphorylceramide, ceramide-2 (24C), yeast-specific => H+ + Phytoceramide(C18:C24) + mannose-1D-myo-Inositol 1-phosphate | cytoplasm | - | - | -
inositol phosphorylceramide, ceramide-2 (24C) phospholipase C | H2O + Inositol phosphorylceramide, ceramide-2 (24C), yeast-specific => H+ + 1D-myo-Inositol 1-phosphate + Phytoceramide(C18:C24) | cytoplasm | - | - | -
sphingolipid long chain base kinase (sphinganine) | ATP + Sphinganine => H+ + ADP + Sphinganine 1-phosphate | cytoplasm | 2.7.1.91 | - | -
sphinganine phosphate lyase | Sphinganine 1-phosphate => Ethanolamine phosphate + Hexadecanal | cytoplasm | 4.1.2.27 | - | -
hexadecanal:NADP+ delta2-oxidoreductase | H+ + NADPH + Hexadecenal <=> NADP + Hexadecanal | cytoplasm | - | - | -
Ceramide-1 hydroxylase (26C) | H+ + Oxygen + NADPH + Ceramide-1 (Sphinganine:n-C26:0) => H2O + NADP + Phytoceramide(C18:C26) | cytoplasm | - | - | -
Ceramide-2' synthase (26C) | H+ + Oxygen + NADPH + Ceramide-1 (Sphinganine:n-C26:0) => H2O + NADP + Ceramide-2' (Sphinganine:n-C26:0OH) | cytoplasm | - | - | -
Inositol phosphorylceramide synthase (ceramide-1, 26C), yeast-specific | Ceramide-1 (Sphinganine:n-C26:0) + phosphatidyl-1D-myo-inositol, yeast-specific => 1,2-Diacylglycerol, yeast-specific + Inositol phosphorylceramide, ceramide-1 (26C), yeast-specific | cytoplasm | - | - | -
mannose-inositol phosphorylceramide synthase (ceramide-1, 26C), yeast-specific | GDP-D-mannose + Inositol phosphorylceramide, ceramide-1 (26C), yeast-specific => H+ + GDP + mannose-inositol phosphorylceramide, ceramide-1 (26C), yeast-specific | cytoplasm | - | - | -
mannose-(inositol-P)2-ceramide synthase (ceramide-1, 26C), yeast-specific | phosphatidyl-1D-myo-inositol, yeast-specific + mannose-inositol phosphorylceramide, ceramide-1 (26C), yeast-specific => 1,2-Diacylglycerol, yeast-specific + mannose-(inositol-P)2-ceramide, ceramide-1 (26C), yeast-specific | cytoplasm | - | - | -
Mannose-(inositol-P)2-ceramide, ceramide-1 (26C) phospholipase C | H2O + mannose-(inositol-P)2-ceramide, ceramide-1 (26C), yeast-specific => H+ + Ceramide-1 (Sphinganine:n-C26:0) + Mannose-(inositol-P)2 | cytoplasm | - | - | -
Mannose-inositol phosphorylceramide, ceramide-1 (26C) phospholipase C | H2O + mannose-inositol phosphorylceramide, ceramide-1 (26C), yeast-specific => H+ + Ceramide-1 (Sphinganine:n-C26:0) + mannose-1D-myo-Inositol 1-phosphate | cytoplasm | - | - | -
inositol phosphorylceramide, ceramide-1 (26C) phospholipase C | H2O + Inositol phosphorylceramide, ceramide-1 (26C), yeast-specific => H+ + 1D-myo-Inositol 1-phosphate + Ceramide-1 (Sphinganine:n-C26:0) | cytoplasm | - | - | -
Ceramide-1 hydroxylase (24C) | H+ + Oxygen + NADPH + Ceramide-1 (Sphinganine:n-C24:0) => H2O + NADP + Phytoceramide(C18:C24) | cytoplasm | - | - | -
Ceramide-2' synthase (24C) | H+ + Oxygen + NADPH + Ceramide-1 (Sphinganine:n-C24:0) => H2O + NADP + Ceramide-2' (Sphinganine:n-C24:0OH) | cytoplasm | - | - | -
Inositol phosphorylceramide synthase (ceramide-1, 24C), yeast-specific | Ceramide-1 (Sphinganine:n-C24:0) + phosphatidyl-1D-myo-inositol, yeast-specific => 1,2-Diacylglycerol, yeast-specific + Inositol phosphorylceramide, ceramide-1 (24C), yeast-specific | cytoplasm | - | - | -
mannose-inositiol phophorylceramide synthase (ceramide-1, 24C), yeast-specific | GDP-D-mannose + Inositol phosphorylceramide, ceramide-1 (24C), yeast-specific => H+ + GDP + mannose-inositol phosphorylceramide, ceramide-1 (24C), yeast-specific | cytoplasm | - | - | -
mannose-(inositol-P)2-ceramide synthase (ceramide-1, 24C), yeast-specific | phosphatidyl-1D-myo-inositol, yeast-specific + mannose-inositol phosphorylceramide, ceramide-1 (24C), yeast-specific => 1,2-Diacylglycerol, yeast-specific + mannose-(inositol-P)2-ceramide, ceramide-1 (24C), yeast-specific | cytoplasm | - | - | -
Mannose-(inositol-P)2-ceramide, ceramide-1 (24C) phospholipase C | H2O + mannose-(inositol-P)2-ceramide, ceramide-1 (24C), yeast-specific => H+ + Ceramide-1 (Sphinganine:n-C24:0) + Mannose-(inositol-P)2 | cytoplasm | - | - | -
Mannose-inositol phosphorylceramide, ceramide-1 (24C) phospholipase C | H2O + mannose-inositol phosphorylceramide, ceramide-1 (24C), yeast-specific => H+ + Ceramide-1 (Sphinganine:n-C24:0) + mannose-1D-myo-Inositol 1-phosphate | cytoplasm | - | - | -
inositol phosphorylceramide, ceramide-1 (24C) phospholipase C | H2O + Inositol phosphorylceramide, ceramide-1 (24C), yeast-specific => H+ + 1D-myo-Inositol 1-phosphate + Ceramide-1 (Sphinganine:n-C24:0) | cytoplasm | - | - | -
Ceramide delta-4 desaturase (C18:0) | NADP + Ceramide-1 (Sphinganine:n-C18:0) => H+ + NADPH + Ceramide-1 (Sphinganine:n-C18:1) | cytoplasm | - | - | -
Ceramidase (cer18d4) | H2O + Ceramide-1 (Sphinganine:n-C18:1) => octadecanoate + sphingosine | cytoplasm | - | - | -
Sphingosine kinase | ATP + sphingosine => H+ + ADP + sphingosine 1-phosphate | cytoplasm | 2.7.1.91 | - | -
Sphingosine phosphate lyase | sphingosine 1-phosphate => Ethanolamine phosphate + Hexadecenal | cytoplasm | - | - | -
Ceramide delta-8 desaturase (C18:1) | NADP + Ceramide-1 (Sphinganine:n-C18:1) => H+ + NADPH + Ceramide-1 (Sphinganine:n-C18:2) | cytoplasm | - | - | -
Ceramide-2' synthase (18C) | H+ + Oxygen + NADPH + Ceramide-1 (Sphinganine:n-C18:0) => H2O + NADP + Ceramide-2' (Sphinganine:n-C18:0OH) | cytoplasm | - | - | -
Glucoceramide synthase (C18OH:0) | UDP-glucose + Ceramide-2' (Sphinganine:n-C18:0OH) => H+ + UDP + Glucosylceramide (18:0;2/18:0;1) | cytoplasm | - | - | -
Average glucoceramide | 0.05929 Glucosylceramide (18:2;2/16:0;1) + 0.05758 Glucosylceramide (19:2;2/16:0;1) + 0.02209 Glucosylceramide (18:0;2/18:0;1) + 0.03422 Glucosylceramide (18:1;2/18:0;1) + 0.22541 Glucosylceramide (18:2;2/18:0;1) + 0.60141 Glucosylceramide (19:2;2/18:0;1) => Average glucosylceramide | cytoplasm | - | - | -
Ceramide delta-4 desaturase (C18OH) | NADP + Ceramide-2' (Sphinganine:n-C18:0OH) => H+ + NADPH + Ceramide-2' (Sphinganine:n-C18:1OH) | cytoplasm | - | - | -
Glucoceramide synthase (C18OH:1) | UDP-glucose + Ceramide-2' (Sphinganine:n-C18:1OH) => H+ + UDP + Glucosylceramide (18:1;2/18:0;1) | cytoplasm | - | - | -
Ceramide delta-8 desaturase (C18OH:1) | NADP + Ceramide-2' (Sphinganine:n-C18:1OH) => H+ + NADPH + Ceramide-2' (Sphinganine:n-C18:2OH) | cytoplasm | - | - | -
Glucoceramide synthase (C18OH:2) | UDP-glucose + Ceramide-2' (Sphinganine:n-C18:2OH) => H+ + UDP + Glucosylceramide (18:2;2/18:0;1) | cytoplasm | - | - | -
Ceramide C9 methylase (C18OH:2) | S-Adenosyl-L-methionine + Ceramide-2' (Sphinganine:n-C18:2OH) => H+ + S-Adenosyl-L-homocysteine + Ceramide-2' (Sphinganine:n-C18OH:2:9-CH3) | cytoplasm | - | - | -
Glucoceramide synthase (C18OH:2:9m) | UDP-glucose + Ceramide-2' (Sphinganine:n-C18OH:2:9-CH3) => H+ + UDP + Glucosylceramide (19:2;2/18:0;1) | cytoplasm | - | - | -
Inositol phosphorylceramide synthase (ceramide-1, 18C), yeast-specific | Ceramide-1 (Sphinganine:n-C18:0) + phosphatidyl-1D-myo-inositol, yeast-specific => 1,2-Diacylglycerol, yeast-specific + Inositol phosphorylceramide, ceramide-1 (18C), yeast-specific | cytoplasm | - | - | -
inositol phosphorylceramide, ceramide-1 (18C) phospholipase C | H2O + Inositol phosphorylceramide, ceramide-1 (18C), yeast-specific => H+ + 1D-myo-Inositol 1-phosphate + Ceramide-1 (Sphinganine:n-C18:0) | cytoplasm | - | - | -
Ceramide delta-4 desaturase (C16:0) | NADP + Ceramide-1 (Sphinganine:n-C16:0) => H+ + NADPH + Ceramide-1 (Sphinganine:n-C16:1) | cytoplasm | - | - | -
Ceramidase (cer16d4) | H2O + Ceramide-1 (Sphinganine:n-C16:1) => Hexadecanoate + sphingosine | cytoplasm | - | - | -
Ceramide delta-8 desaturase (C16:1) | NADP + Ceramide-1 (Sphinganine:n-C16:1) => H+ + NADPH + Ceramide-1 (Sphinganine:n-C16:2) | cytoplasm | - | - | -
Ceramide-2' synthase (16C) | H+ + Oxygen + NADPH + Ceramide-1 (Sphinganine:n-C16:0) => H2O + NADP + Ceramide-2' (Sphinganine:n-C16:0OH) | cytoplasm | - | - | -
Ceramide delta-4 desaturase (C16OH) | NADP + Ceramide-2' (Sphinganine:n-C16:0OH) => H+ + NADPH + Ceramide-2' (Sphinganine:n-C16:1OH) | cytoplasm | - | - | -
Glucoceramide synthase (C16OH:1) | UDP-glucose + Ceramide-2' (Sphinganine:n-C16:1OH) => H+ + UDP + Glucosylceramide (18:1;2/16:0;1) | cytoplasm | - | - | -
Ceramide delta-8 desaturase (C16OH:1) | NADP + Ceramide-2' (Sphinganine:n-C16:1OH) => H+ + NADPH + Ceramide-2' (Sphinganine:n-C16:2OH) | cytoplasm | - | - | -
Glucoceramide synthase (C16OH:2) | UDP-glucose + Ceramide-2' (Sphinganine:n-C16:2OH) => H+ + UDP + Glucosylceramide (18:2;2/16:0;1) | cytoplasm | - | - | -
Ceramide C9 methylase (C16OH:2) | S-Adenosyl-L-methionine + Ceramide-2' (Sphinganine:n-C16:2OH) => H+ + S-Adenosyl-L-homocysteine + Ceramide-2' (Sphinganine:n-C16OH:2:9-CH3) | cytoplasm | - | - | -
Glucoceramide synthase (C16OH:2:9m) | UDP-glucose + Ceramide-2' (Sphinganine:n-C16OH:2:9-CH3) => H+ + UDP + Glucosylceramide (19:2;2/16:0;1) | cytoplasm | - | - | -
Inositol phosphorylceramide synthase (ceramide-1, 16C), yeast-specific | Ceramide-1 (Sphinganine:n-C16:0) + phosphatidyl-1D-myo-inositol, yeast-specific => 1,2-Diacylglycerol, yeast-specific + Inositol phosphorylceramide, ceramide-1 (16C), yeast-specific | cytoplasm | - | - | -
inositol phosphorylceramide, ceramide-1 (16C) phospholipase C | H2O + Inositol phosphorylceramide, ceramide-1 (16C), yeast-specific => H+ + 1D-myo-Inositol 1-phosphate + Ceramide-1 (Sphinganine:n-C16:0) | cytoplasm | - | - | -